A KEGG organism pathway
Organism: Agaricus bisporus var. bisporus H97 (Eukaryotes > Fungi > Basidiomycetes > Agaricomycetes)
Genes are placed on KEGG's reference pathway by orthology. The organism may not use every step.

[Reaction sequence 1]
1) Sulfate => Adenylyl sulfate. ATP + Sulfate <=> Diphosphate + Adenylyl sulfate (R00529, EC 2.7.7.4). Catalysed by sulfate adenylyltransferase: AGABI2DRAFT_192415 (AGABI2DRAFT192415).
2) Adenylyl sulfate => 3'-Phosphoadenylyl sulfate. ATP + Adenylyl sulfate <=> ADP + 3'-Phosphoadenylyl sulfate (R00509, EC 2.7.1.25). Catalysed by adenylylsulfate kinase: AGABI2DRAFT_192571 (AGABI2DRAFT192571).
3) 3'-Phosphoadenylyl sulfate => Sulfite. Thioredoxin + 3'-Phosphoadenylyl sulfate <=> Thioredoxin disulfide + Sulfite + Adenosine 3',5'-bisphosphate (R02021, EC 1.8.4.8). Catalysed by phosphoadenosine phosphosulfate reductase: AGABI2DRAFT_188563 (AGABI2DRAFT188563).
4) Sulfite => Hydrogen sulfide. Hydrogen sulfide + 3 NADP+ + 3 H2O <=> Sulfite + 3 NADPH + 3 H+ (R00858, EC 1.8.1.2). Catalysed by sulfite reductase (NADPH) flavoprotein alpha-component: AGABI2DRAFT_220025 (AGABI2DRAFT220025); sulfite reductase (NADPH) hemoprotein beta-component: AGABI2DRAFT_71094 (AGABI2DRAFT71094).

[Further reactions]
Hydrogen sulfide => L-Cysteine. O-Acetyl-L-serine + Hydrogen sulfide <=> L-Cysteine + Acetate (R00897, EC 2.5.1.47). Catalysed by cysteine synthase: AGABI2DRAFT_150561 (AGABI2DRAFT150561), AGABI2DRAFT_192586 (AGABI2DRAFT192586); O-acetylhomoserine/O-acetylserine sulfhydrylase: AGABI2DRAFT_139240 (AGABI2DRAFT139240).

The pathway described above: Sulfur cycle - Agaricus bisporus var. bisporus H97
KEGG pathway abv01320
Class: Pathway map

[Modules complete in this genome]
Assimilatory sulfate reduction, sulfate => H2S (M00176)
